One subsystem of Path2Models BMID000000141229, a genome-scale metabolic model of Xylella fastidiosa (strain M12): 3 reactions and 3 genes.
The model assigns no subsystems; reactions are grouped by the KEGG pathway of their KEGG reaction, so a group may be only a fragment of its pathway. Arrows are two-way because the pipeline did not curate directions.

1. Toluene,NADPH:oxogen oxidoreductase (3-hydroxylating), EC 1.14.13.-
   H2O + 3-phenylphenol + NADP(+) <-> H(+) + dioxygen + NADPH + toluene  (intracellular)
   Genes: Xfasm12_1065

2. toluene,NADH:oxygen oxidoreductase (1,2-hydroxylating), EC 1.14.12.11
   H(+) + NADH(2-) + dioxygen + toluene <-> toluene-cis-1,2-dihydrodiol + NAD(+)  (intracellular)
   Genes: Xfasm12_0814

3. R05599, EC 4.2.1.-
   H2O + (E)-2-benzylidenesuccinyl-CoA(5-) <-> 2-carboxymethyl-3-hydroxyphenylpropionyl-CoA  (intracellular)
   Genes: MetaCyc_GH0D_482_MONOMER

Genes: Xfasm12_0814, Xfasm12_1065, MetaCyc_GH0D_482_MONOMER

Subsystem: Toluene degradation